Alternate Carbon and Nitrogen source, Amines and Polyamines Metabolism in an organism or community that the file does not name
Subsystem of SRR9206484.asm1 (Gibbons-Lab/2021_microbiome_course_data), a genome-scale metabolic model of an organism or community that the file does not name. It holds 5 reactions and 1 gene.
The model file names no subsystems; reactions are grouped by the subsystem or pathway that their identifiers have in BiGG, VMH, KEGG or MetaCyc, so a group may be only a fragment of its pathway.

reaction | equation | compartment | EC | gene rule | PMID
CHOLINE-SULFATASE-RXN | Choline sulfate + H2O -> Choline + H+ + Sulfate | cytosol | 3.1.6.6 | k141_68_36 | -
Carnitine 3 dehydrogenase | L-Carnitine + NAD+ -> 3 dehydrocarnitine + H+ + NADH | cytosol | - | - | -
3 oxoacid CoA transferase  Succinyl CoA dehydrocarnitine | 3 dehydrocarnitine + Succinyl-CoA -> 3 dehydrocarnitine coenzyme A + Succinate | cytosol | - | - | -
Glycine betaine CoA C acetyltransferase | CoA + 3 dehydrocarnitine coenzyme A <-> Acetyl-CoA + Glycine betaine coenzyme A | cytosol | - | - | -
Glycine betaine CoA thioesterase | Glycine betaine coenzyme A + H2O -> CoA + Glycine betaine + H+ | cytosol | - | - | -